One subsystem of AGORA2 Lactobacillus gasseri SV 16A US, a genome-scale metabolic model of Lactobacillus gasseri SV 16A US, version 2.01: 8 reactions and 15 genes.
Reactions are grouped by the subsystem they have in other AGORA2 strains.

- Amide + H2O ⇌ R total + Ammonium in the cytoplasm. Amide hydrolase, encoded by HMPREF5175_RS07505 or HMPREF5175_RS01985 or WP_003654900.1.
- L-arginine + Glyceraldehyde 3-phosphate ⇌ H+ + L-N2-(2-Carboxyethyl)arginine + phosphate in the cytoplasm. D-Glyceraldehyde 3-phosphate phosphatase, encoded by HMPREF5175_RS06640 or WP_003647881.1.
- Peptidylproline-(Omega=0) ⇌ Peptidylproline-(Omega=180) in the cytoplasm. Peptidylproline Cis-Trans-Isomerase (EC 5.2.1.8), encoded by WP_003646884.1. Rhea 16240; KEGG R04273.
- tRNA-Containing-N7-Methylguanine + S-Adenosyl-L-homocysteine + H+ ⇌ tRNA-Guanine + S-Adenosyl-L-methionine in the cytoplasm. S-Adenosyl-L-Methionine:tRNA Guanine N7-Methyltransferase; (EC 2.1.1.33), encoded by WP_003654720.1. Rhea 42711; KEGG R00600.
- H2O + Phosphate monoester ⇌ H+ + alcohol + phosphate in the cytoplasm. Orthophosphoric-monoester phosphohydrolase (alkaline optimum), encoded by WP_003654052.1.
- [Acetyl-CoA carboxylase] phosphate + H2O ⇌ [Acetyl-CoA carboxylase] + H+ + phosphate in the cytoplasm. [Acetyl-CoA carboxylase] phosphate phosphohydrolase, encoded by WP_003646634.1 or WP_003651715.1 or WP_003656177.1 or WP_003647255.1 or WP_003647959.1.
- D-tagatofuranose 6-phosphate(2-) + CTP ⇌ D-tagatofuranose 1,6-bisphosphate(4-) + CDP + H+ in the cytoplasm. CTP:D-Tagatose 6-Phosphate 1-Phosphotransferase, encoded by HMPREF5175_RS08000 or HMPREF5175_RS08005. MetaNetX MNXR105355.
- D-tagatofuranose 6-phosphate(2-) + ITP(3-) ⇌ D-tagatofuranose 1,6-bisphosphate(4-) + H+ + IDP(3-) in the cytoplasm. ITP:D-Tagatose 6-Phosphate 1-Phosphotransferase, encoded by HMPREF5175_RS08005 or HMPREF5175_RS08000. MetaNetX MNXR105356.

Genes: HMPREF5175_RS07505, HMPREF5175_RS01985, WP_003654900.1, HMPREF5175_RS06640, WP_003647881.1, WP_003646884.1, WP_003654720.1, WP_003654052.1, WP_003646634.1, WP_003651715.1, WP_003656177.1, WP_003647255.1, WP_003647959.1, HMPREF5175_RS08000, HMPREF5175_RS08005

Subsystem: Miscellaneous